P2_A4 (Mvgnu/glyclact): Phosphonate and phosphinate metabolism
Organism: an organism or community that the file does not name
3 reactions and 1 gene.
The model file names no subsystems; reactions are grouped by the subsystem or pathway that their identifiers have in BiGG, VMH, KEGG or MetaCyc, so a group may be only a fragment of its pathway.

1. 2 aminoethylphosphonate pyruvate transaminase (AEPTA)
   2-Aminoethylphosphonate + Pyruvate <-> L-Alanine + Phosphonoacetaldehyde + H+  (cytosol)

2. Phosphonoaldehyde dehydrogenase   NADH (PALDO2)
   NADH + O2 + Phosphonoacetaldehyde <-> H2O + NAD+ + Phosphonoacetate  (cytosol)

3. Phosphonoacetate hydrolase (PHNACH)
   H2O + Phosphonoacetate -> Acetate + Phosphate  (cytosol)
   Genes: OOCKOHEF_04100